Lactobacillus reuteri strain KLR3004 (Tjmoutinho/Lactobacillus): Phenylpropanoid biosynthesis
Organism: Limosilactobacillus reuteri
4 reactions and 1 gene.
The model file names no subsystems; reactions are grouped by the subsystem or pathway that their identifiers have in BiGG, VMH, KEGG or MetaCyc, so a group may be only a fragment of its pathway.

reaction | equation | compartment | EC | gene rule | PMID
sinapoyl aldehyde:NAD oxidoreductase | H2O + NAD + Sinapaldehyde <=> NADH + 2 H+ + Sinapate | cytosol | 1.2.1.68 | 1598_._301_._peg_._542 | -
sinapoyl aldehyde:NADP oxidoreductase | H2O + NADP + Sinapaldehyde <=> NADPH + 2 H+ + Sinapate | cytosol | 1.2.1.68 | 1598_._301_._peg_._542 | -
Coniferyl aldehyde:NAD oxidoreductase | H2O + NAD + Ferulaldehyde <=> NADH + 2 H+ + Ferulate | cytosol | 1.2.1.68 | 1598_._301_._peg_._542 | -
Coniferyl aldehyde:NADP oxidoreductase | H2O + NADP + Ferulaldehyde <=> NADPH + 2 H+ + Ferulate | cytosol | 1.2.1.68 | 1598_._301_._peg_._542 | -